Inositol phosphate metabolism - Gluconobacter oxydans DSM 3504
KEGG pathway goy00562
Organism: Gluconobacter oxydans DSM 3504 (Prokaryotes > Bacteria > Alphaproteobacteria > Gluconobacter)
Projected from a reference pathway through KEGG orthologs, so not all of it need apply to this organism.
Class: Metabolism > Carbohydrate metabolism

## Reactions
- 1D-myo-Inositol 3-phosphate => myo-Inositol. 1D-myo-Inositol 3-phosphate + H2O <=> myo-Inositol + Orthophosphate (R01187, EC 3.1.3.25). Catalysed by myo-inositol-1(or 4)-monophosphatase: suhB1 (GLS_c02590), suhB2 (GLS_c21570).
- 1-Phosphatidyl-D-myo-inositol => Inositol 1-phosphate. 1-Phosphatidyl-D-myo-inositol + H2O <=> Inositol 1-phosphate + 1,2-Diacyl-sn-glycerol (R03332, EC 3.1.4.3). Catalysed by phospholipase C: GLS_c10690, plcN (GLS_c22930).
- Inositol 1-phosphate => myo-Inositol. Inositol 1-phosphate + H2O <=> myo-Inositol + Orthophosphate (R01185, EC 3.1.3.25). Catalysed by myo-inositol-1(or 4)-monophosphatase: suhB1, suhB2.
- 2,4,6/3,5-Pentahydroxycyclohexanone <=> 3D-3,5/4-Trihydroxycyclohexane-1,2-dione. 2,4,6/3,5-Pentahydroxycyclohexanone <=> 3D-3,5/4-Trihydroxycyclohexane-1,2-dione + H2O (R02782, EC 4.2.1.44). Catalysed by inosose dehydratase: iolE (GLS_c12740).
- Glycerone phosphate => D-Glyceraldehyde 3-phosphate. D-Glyceraldehyde 3-phosphate <=> Glycerone phosphate (R01015, EC 5.3.1.1). Catalysed by triosephosphate isomerase (TIM): tpiA3 (GLS_c24270).
- myo-Inositol 4-phosphate => myo-Inositol. myo-Inositol 4-phosphate + H2O <=> myo-Inositol + Orthophosphate (R01186, EC 3.1.3.25). Catalysed by myo-inositol-1(or 4)-monophosphatase: suhB1, suhB2.
- Phytic acid => Inositol 1,2,3,5,6-pentakisphosphate. Phytic acid + H2O <=> Inositol 1,2,3,5,6-pentakisphosphate + Orthophosphate (R03372, EC 3.1.3.26). Catalysed by 4-phytase / acid phosphatase: appA (GLS_c11450).
